Generated by homology with MetaCyc database (JunGeng/Microbiota-D3), a genome-scale metabolic model of Ruminococcus sp.: subsystems with one or two reactions (part 3 of 4)

- acetate + ATP <=> acetyl phosphate + ADP in the system. acetate kinase (EC 2.7.2.1), encoded by YP_007783035.1.
- acetyl-CoA + phosphate <=> acetyl phosphate + CoA in the system. phosphate acetyltransferase;phosphotransacetylase (EC 2.3.1.8), encoded by YP_007783036.1.
Subsystem: acetylene degradation

- acetate + ATP <=> acetyl phosphate + ADP in the system. acetate kinase (EC 2.7.2.1), encoded by YP_007783035.1.
- acetyl-CoA + phosphate <=> acetyl phosphate + CoA in the system. phosphate acetyltransferase;phosphotransacetylase (EC 2.3.1.8), encoded by YP_007783036.1.
Subsystem: ethanolamine utilization

- acetate + ATP <=> acetyl phosphate + ADP in the system. acetate kinase (EC 2.7.2.1), encoded by YP_007783035.1.
Subsystem: glycine degradation (Stickland reaction)

- acetate + ATP <=> acetyl phosphate + ADP in the system. acetate kinase (EC 2.7.2.1), encoded by YP_007783035.1.
- acetyl-CoA + phosphate <=> acetyl phosphate + CoA in the system. phosphate acetyltransferase;phosphotransacetylase (EC 2.3.1.8), encoded by YP_007783036.1.
Subsystem: methanogenesis from acetate

- acetate + ATP <=> acetyl phosphate + ADP in the system. acetate kinase (EC 2.7.2.1), encoded by YP_007783035.1.
- 5-10-METHENYL-THF-GLU-N + H2O <=> FORMYL-THF-GLU-N + H+ in the system. methenyl tetrahydrofolate cyclohydrolase;methenyltetrahydrofolate cyclohydrolase;5,10-methenyltetrahydrofolate 5-hydrolase (decyclizing);5,10-methenyl-tetrahydropteroyl-[gamma-Glu] 5-hydrolase (decyclizing) (EC 3.5.4.9), encoded by YP_007783081.1.
Subsystem: purine nucleobases degradation I (anaerobic)

- acetate + ATP <=> acetyl phosphate + ADP in the system. acetate kinase (EC 2.7.2.1), encoded by YP_007783035.1.
- acetyl-CoA + phosphate <=> acetyl phosphate + CoA in the system. phosphate acetyltransferase;phosphotransacetylase (EC 2.3.1.8), encoded by YP_007783036.1.
Subsystem: pyruvate fermentation to acetate II

- acetate + ATP <=> acetyl phosphate + ADP in the system. acetate kinase (EC 2.7.2.1), encoded by YP_007783035.1.
- acetyl-CoA + phosphate <=> acetyl phosphate + CoA in the system. phosphate acetyltransferase;phosphotransacetylase (EC 2.3.1.8), encoded by YP_007783036.1.
Subsystem: pyruvate fermentation to acetate IV

- UDP-N,N'-diacetylbacillosamine + tri-trans,hepta-cis-undecaprenyl phosphate => N,N'-diacetyl-alpha-D-bacillosaminyl-diphospho-tri-trans,hepta-cis-undecaprenol + UMP in the system. N,N'-diacetylbacilliosaminyl-1-phosphate transferase (EC 2.7.8.36), encoded by YP_007783493.1. PMID 16618123.
Subsystem: protein N-glycosylation (bacterial)

- UDP-N,N'-diacetylbacillosamine + tri-trans,hepta-cis-undecaprenyl phosphate => N,N'-diacetyl-alpha-D-bacillosaminyl-diphospho-tri-trans,hepta-cis-undecaprenol + UMP in the system. N,N'-diacetylbacilliosaminyl-1-phosphate transferase (EC 2.7.8.36), encoded by YP_007783493.1. PMID 16618123.
Subsystem: protein O-glycosylation (Neisseria)

- UDP-N-acetyl-alpha-D-glucosamine => UDP-2-acetamido-2,6-dideoxy-alpha-D-xylo-hex-4-ulose + H2O in the system. UDP-N-acetylglucosamine 4,6-dehydratase (configuration-retaining);UDP-N-acetylglucosamine C-6 dehydratase (EC 4.2.1.135), encoded by YP_007783490.1. PMID 6286454, 16286454, 21506607.
Subsystem: UDP-N,N'-diacetylbacillosamine biosynthesis

- UDP-N-acetyl-alpha-D-glucosamine => UDP-2-acetamido-2,6-dideoxy-alpha-D-xylo-hex-4-ulose + H2O in the system. UDP-N-acetylglucosamine 4,6-dehydratase (configuration-retaining);UDP-N-acetylglucosamine C-6 dehydratase (EC 4.2.1.135), encoded by YP_007783490.1. PMID 6286454, 16286454, 21506607.
Subsystem: UDP-N-acetyl-alpha-D-fucosamine biosynthesis

- UDP-N-acetyl-alpha-D-glucosamine => UDP-2-acetamido-2,6-dideoxy-alpha-D-xylo-hex-4-ulose + H2O in the system. UDP-N-acetylglucosamine 4,6-dehydratase (configuration-retaining);UDP-N-acetylglucosamine C-6 dehydratase (EC 4.2.1.135), encoded by YP_007783490.1. PMID 6286454, 16286454, 21506607.
Subsystem: UDP-N-acetyl-alpha-D-quinovosamine biosynthesis

- 1-propanal + NADH + H+ => NAD+ + propan-1-ol in the system. propanal reductase;propionaldehyde reductase (EC 1.1.1.1), encoded by YP_007783741.1. PMID 18937343.
- CoA + 1-propanal + NAD+ <=> NADH + propanoyl-CoA + H+ in the system. CoA-dependent propionaldehyde dehydrogenase;propanal dehydrogenase (EC 1.2.1.87), encoded by YP_007783752.1.
Subsystem: (S)-propane-1,2-diol degradation

- 3-oxo-cis-D9-hexadecenoyl-ACPs + NADPH + H+ => 3-hydroxy-cis-D9-hexaecenoyl-ACPs + NADP+ in the system. 3-oxo-cis-Delta9-hexadecenoyl-[acp] reductase (EC 1.1.1.100), encoded by YP_007783332.1.
- 3-oxo-cis-D7-tetradecenoyl-ACPs + NADPH + H+ => 3-hydroxy-cis-D7-tetraecenoyl-ACPs + NADP+ in the system. 3-oxo-cis-Delta7-tetradecenoyl-[acp] reductase (EC 1.1.1.100), encoded by YP_007783332.1.
Subsystem: palmitoleate biosynthesis I (from (5Z)-dodec-5-enoate)

- (R)-3-Hydroxydecanoyl-[acyl-carrier protein] => O-(S-2E-decenoylpantetheine-4'-phosphoryl)-L-serine residue + H2O in the system. (R)3-hydroxydecenoyl-[acp]-[acyl-carrier protein]hydro-lyase (trans-Delta2-decenoyl-[acyl-carrier-protein]-forming);(R)-3-hydroxydecanoyl-[acp] dehydratase;(3R)-3-hydroxydecanoyl-[acyl-carrier protein] dehydratase;3-hydroxydecanoyl-[acp] dehydrase;(3R)-3-hydroxydecanoyl-[acp] dehydratase;3-hydroxydecanoyl-[acyl-carrier-protein] dehydratase (EC 2.3.1.86, 2.3.1.85, 4.2.1.59), encoded by YP_007783336.1.
- Acetoacetyl-ACP + NADPH + H+ => Beta-3-hydroxybutyryl-ACPs + NADP+ in the system. acetoacetyl-[acp] reductase;acetoacyl-[acp] reductase;acetoacetyl-[acyl-carrier-protein]:NADPH+ oxidoreductase;acetoacetyl-[acyl-carrier protein] reductase;3-oxoacyl-[acyl-carrier-protein] reductase (EC 2.3.1.86, 2.3.1.85, 1.1.1.100), encoded by YP_007783332.1.
Subsystem: palmitate biosynthesis I (animals and fungi)

- 3-Oxoacyl-[acyl-carrier protein] + NADPH + H+ => NADP+ + (R)-3-Hydroxyacyl-[acyl-carrier protein] in the system. NADPH-dependent beta-ketoacyl reductase;(3R)-3-hydroxyacyl-[acyl-carrier protein]:NADP+ oxidoreductase;3-oxoacyl-[ACP] reductase (EC 2.3.1.86, 2.3.1.85, 1.1.1.100), encoded by YP_007783332.1.
- NADH + H+ + trans-2,3-Dehydroacyl-[acyl-carrier protein] => NAD+ + Saturated-Fatty-Acyl-ACPs in the system. enoyl-[acyl-carrier-protein] reductase (NADH);2,3,4-saturated-fatty-acid-[acp] reductase;2,3,4-saturated fatty acyl-[acp]:NAD+ oxidoreductase (EC 1.3.1.9), encoded by YP_007783330.1.
Subsystem: fatty acid elongation -- saturated

- 2-oxoglutaramate + H2O => 2-oxoglutarate + ammonium in the system. 2-oxoglutaramate amidase;2-oxoglutaramate omega-amidase;2-ketoglutaramate amidase (EC 3.5.1.111), encoded by YP_007784047.1. PMID 21288482.
Subsystem: S-methyl-5-thio-alpha-D-ribose 1-phosphate degradation I

- 2-oxoglutaramate + H2O => 2-oxoglutarate + ammonium in the system. 2-oxoglutaramate amidase;2-oxoglutaramate omega-amidase;2-ketoglutaramate amidase (EC 3.5.1.111), encoded by YP_007784047.1. PMID 21288482.
Subsystem: nicotine degradation I (pyridine pathway)

- NADH + H+ + trans-2,3-Dehydroacyl-[acyl-carrier protein] => NAD+ + Saturated-Fatty-Acyl-ACPs in the system. enoyl-[acyl-carrier-protein] reductase (NADH), encoded by YP_007783330.1.
Subsystem: triclosan resistance

- (2R,3S)-3-isopropylmalate <=> 2-isopropylmaleate + H2O in the system. (2R,3S)-3-isopropylmalate hydro-lyase (2-isopropylmaleate-forming), encoded by YP_007782460.1 or YP_007782461.1 or YP_007782462.1 or YP_007782463.1.
- 2-isopropylmaleate + H2O <=> (2S)-2-isopropylmalate in the system. 3-isopropylmalate dehydratase;(2S)-2-isopropylmalate hydro-lyase (2-isopropylmaleate-forming), encoded by YP_007782460.1 or YP_007782461.1 or YP_007782462.1 or YP_007782463.1.
Subsystem: 3-methylbutanol biosynthesis (engineered)

- (2R,3S)-3-isopropylmalate <=> 2-isopropylmaleate + H2O in the system. (2R,3S)-3-isopropylmalate hydro-lyase (2-isopropylmaleate-forming), encoded by YP_007782460.1 or YP_007782461.1 or YP_007782462.1 or YP_007782463.1.
- 2-isopropylmaleate + H2O <=> (2S)-2-isopropylmalate in the system. 3-isopropylmalate dehydratase;(2S)-2-isopropylmalate hydro-lyase (2-isopropylmaleate-forming), encoded by YP_007782460.1 or YP_007782461.1 or YP_007782462.1 or YP_007782463.1.
Subsystem: L-leucine biosynthesis

- glucosyl-oleandomycin + H2O => D-Glucose + oleandomycin in the system. glucosyl-oleandomycin glucohydrolase, encoded by YP_007783967.1 or YP_007784595.1. PMID 1530845.
- ATP + H2O => ADP + H+ + phosphate in the system. glucosyl-oleandomycin-exporting ATPase (EC 7.6.2.2), encoded by YP_007782602.1 or YP_007783028.1 or YP_007785186.1.
Subsystem: oleandomycin activation/inactivation

- 3-oxo-cis-vaccenoyl-ACPs + NADPH + H+ => NADP+ + (R)-3-hydroxy-cis-vacc-11-enoyl-[acp] in the system. 3-oxo-cis-vaccenoyl-[acp] reductase (EC 1.1.1.100), encoded by YP_007783332.1.
Subsystem: cis-vaccenate biosynthesis

- UDP-N-acetyl-alpha-D-muramoyl-L-alanyl-gamma-D-glutamyl-L-lysyl-D-alanyl-D-alanine + di-trans,octa-cis-undecaprenyl phosphate <=> undecaprenyl-diphospho-N-acetylmuramoyl-L-alanyl-gamma-D-glutamyl-L-lysyl- D-alanyl-D-alanine + UMP in the system. UDP-N-acetylmuramoyl-L-alanyl-D-glutamyl-meso-2,6-diaminopimelyl-D-alanyl-D-alanine:di-trans,poly-cis-undecaprenyl phosphate phospho-N-acetylmuramoyl-pentapeptide-transferase (EC 2.7.8.13), encoded by YP_007783898.1.
- 2 a peptidoglycan dimer (S. aureus) => a peptidoglycan with D,D cross-link (S. aureus) + D-alanine in the system. peptidoglycan DD transpeptidase (EC 3.4.16.4), encoded by YP_007782391.1.
Subsystem: peptidoglycan biosynthesis II (staphylococci)

- UDP-N-acetyl-alpha-D-muramoyl-L-alanyl-gamma-D-glutamyl-L-lysyl-D-alanyl-D-alanine + di-trans,octa-cis-undecaprenyl phosphate <=> undecaprenyl-diphospho-N-acetylmuramoyl-L-alanyl-gamma-D-glutamyl-L-lysyl- D-alanyl-D-alanine + UMP in the system. UDP-N-acetylmuramoyl-L-alanyl-D-glutamyl-meso-2,6-diaminopimelyl-D-alanyl-D-alanine:di-trans,poly-cis-undecaprenyl phosphate phospho-N-acetylmuramoyl-pentapeptide-transferase (EC 2.7.8.13), encoded by YP_007783898.1.
Subsystem: peptidoglycan biosynthesis IV (Enterococcus faecium)

- acetyl-CoA + Acyl carrier protein <=> Acetyl-ACP + CoA in the system. [acyl-carrier-protein] S-acetyltransferase;acetyl CoA:ACP transacylase;acetyl-CoA:ACP transacylase (EC 2.3.1.86, 2.3.1.85, 2.3.1.38), encoded by YP_007783329.1.
Subsystem: fatty acid biosynthesis initiation II

- acetyl-CoA + Acyl carrier protein <=> Acetyl-ACP + CoA in the system. [acyl-carrier-protein] S-acetyltransferase;acetyl CoA:ACP transacylase;acetyl-CoA:ACP transacylase (EC 2.3.1.86, 2.3.1.85, 2.3.1.38), encoded by YP_007783329.1.
Subsystem: superpathway of fatty acid biosynthesis initiation (E. coli)

- L-threonine 3-O-phosphate + H+ => CO2 + (R)-1-amino-2-propanol O-2-phosphate in the system. L-threonine-O-3-phosphate decarboxylase;threonine-phosphate decarboxylase (EC 4.1.1.81), encoded by YP_007782597.1 or YP_007784182.1.
Subsystem: aminopropanol phosphate biosynthesis I

- (R)-NADHX => (S)-NADHX in the system. NADHX epimerase (EC 5.1.99.6), encoded by YP_007782603.1. PMID 21994945.
Subsystem: NADH repair

- CoA + 1-propanal + NAD+ <=> NADH + propanoyl-CoA + H+ in the system. CoA-dependent propionaldehyde dehydrogenase;propanal dehydrogenase (EC 1.2.1.87), encoded by YP_007783752.1.
Subsystem: androstenedione degradation

- acryloyl-CoA + NADH + H+ => NAD+ + propanoyl-CoA in the system. acryloyl-CoA reductase (EC 1.3.1.95), encoded by YP_007784156.1.
Subsystem: pyruvate fermentation to propanoate II (acrylate pathway)

- lithocholate + NADP+ => 3-dehydrolithocholate + NADPH + H+ in the system. lithocholate 3alpha-dehydrogenase (EC 1.1.1.392), encoded by YP_007782767.1. PMID 3458705.
- deoxycholate + NADP+ => 3-dehydrodeoxycholate + NADPH + H+ in the system. deoxycholate 3alpha-dehydrogenase (EC 1.1.1.392), encoded by YP_007782767.1.
Subsystem: iso-bile acids biosynthesis II

- 2-oxoglutarate + L-aspartate <=> L-glutamate + oxaloacetate in the system. aspartate aminotransferase;aspartate transaminase (EC 2.6.1.1), encoded by YP_007784060.1 or YP_007785060.1.
Subsystem: L-asparagine degradation III (mammalian)

- 2-oxoglutarate + L-aspartate <=> L-glutamate + oxaloacetate in the system. aspartate aminotransferase;aspartate transaminase (EC 2.6.1.1), encoded by YP_007784060.1 or YP_007785060.1.
Subsystem: L-aspartate biosynthesis

- 2-oxoglutarate + L-aspartate <=> L-glutamate + oxaloacetate in the system. aspartate aminotransferase;aspartate transaminase (EC 2.6.1.1), encoded by YP_007784060.1 or YP_007785060.1.
Subsystem: L-aspartate degradation I

- 2-oxoglutarate + L-aspartate <=> L-glutamate + oxaloacetate in the system. aspartate aminotransferase;aspartate transaminase (EC 2.6.1.1), encoded by YP_007784060.1 or YP_007785060.1.
Subsystem: L-aspartate degradation II

- 2-oxoglutarate + L-aspartate <=> L-glutamate + oxaloacetate in the system. aspartate aminotransferase;aspartate transaminase (EC 2.6.1.1), encoded by YP_007784060.1 or YP_007785060.1.
Subsystem: L-glutamate degradation II

- acetyl-CoA + a [BCCP dimer]-N6-carboxybiotinyl-L-lysine => malonyl-CoA + a [BCCP dimer]-N6-biotinyl-L-lysine in the system. acetyl-CoA carboxyltransferase;acetyl-CoA carboxylase;acetyl-CoA carboxytransferase;acetyl/propionyl-coa carboxylase alpha chain;Biotin carboxylase;acetyl CoA carboxytransferase (EC 2.1.3.15), encoded by YP_007783338.1.
Subsystem: 3-hydroxypropanoate cycle

- acetyl-CoA + a [BCCP dimer]-N6-carboxybiotinyl-L-lysine => malonyl-CoA + a [BCCP dimer]-N6-biotinyl-L-lysine in the system. acetyl-CoA carboxyltransferase;acetyl-CoA carboxylase;acetyl-CoA carboxytransferase;acetyl/propionyl-coa carboxylase alpha chain;Biotin carboxylase;acetyl CoA carboxytransferase (EC 2.1.3.15), encoded by YP_007783338.1.
Subsystem: 3-hydroxypropanoate/4-hydroxybutanate cycle

- acetyl-CoA + a [BCCP dimer]-N6-carboxybiotinyl-L-lysine => malonyl-CoA + a [BCCP dimer]-N6-biotinyl-L-lysine in the system. acetyl-CoA carboxyltransferase;acetyl-CoA carboxylase;acetyl-CoA carboxytransferase;acetyl/propionyl-coa carboxylase alpha chain;Biotin carboxylase;acetyl CoA carboxytransferase (EC 2.1.3.15), encoded by YP_007783338.1.
- ATP + 3-methylcrotonoyl-CoA-carboxylase-lysine + biotin => AMP + BCCP-biotin-L-lysine + diphosphate + H+ in the system. biotin--[acetyl-CoA carboxylase] synthetase;biotin-[acetyl-CoA-carboxylase] ligase (EC 6.3.4.15), encoded by YP_007783369.1 or YP_007784551.1.
Subsystem: biotin-carboxyl carrier protein assembly

- acetyl-CoA + a [BCCP dimer]-N6-carboxybiotinyl-L-lysine => malonyl-CoA + a [BCCP dimer]-N6-biotinyl-L-lysine in the system. acetyl-CoA carboxyltransferase;acetyl-CoA carboxylase;acetyl-CoA carboxytransferase;acetyl/propionyl-coa carboxylase alpha chain;Biotin carboxylase;acetyl CoA carboxytransferase (EC 2.1.3.15), encoded by YP_007783338.1.
Subsystem: candicidin biosynthesis

- acetyl-CoA + a [BCCP dimer]-N6-carboxybiotinyl-L-lysine => malonyl-CoA + a [BCCP dimer]-N6-biotinyl-L-lysine in the system. acetyl-CoA carboxyltransferase;acetyl-CoA carboxylase;acetyl-CoA carboxytransferase;acetyl/propionyl-coa carboxylase alpha chain;Biotin carboxylase;acetyl CoA carboxytransferase (EC 2.1.3.15), encoded by YP_007783338.1.
Subsystem: glyoxylate assimilation

- 2 Cytochromes-C-Oxidized + (R)-lactate => 2 A-REDUCED-TORY-PROTEIN + 2 H+ + pyruvate in the system. lactate dehydrogenase;D-lactate dehydrogenase (cytochrome) (EC 1.1.2.4), encoded by YP_007784154.1.
Subsystem: methylglyoxal degradation VI

- isoprimeverose + H2O => D-Glucose + alpha-D-xylopyranose in the system. isoprimeverose alpha-xylosidase (EC 3.2.1.177), encoded by YP_007785068.1. PMID 11523897.
Subsystem: xyloglucan degradation II (exoglucanase)

- Acyl carrier protein + malonyl-CoA => CoA + Malonyl-acyl-carrierprotein- in the system. malonyl CoA-acyl carrier protein transacylase;[acyl-carrier-protein] S-malonyltransferase;[acp] S-malonyltransferase;malonyl-CoA:ACP transacylase;[acyl-carrier protein] S-malonyltransferase;malonyl CoA-acyl carrier protein transacylase, mitochondrial;malonyl-CoA:[acyl-carrier protein] S-malonyltransferase (EC 2.3.1.86, 2.3.1.85, 2.3.1.39), encoded by YP_007783331.1.
Subsystem: fatty acid biosynthesis (plant mitochondria)

- Acyl carrier protein + malonyl-CoA => CoA + Malonyl-acyl-carrierprotein- in the system. malonyl CoA-acyl carrier protein transacylase;[acyl-carrier-protein] S-malonyltransferase;[acp] S-malonyltransferase;malonyl-CoA:ACP transacylase;[acyl-carrier protein] S-malonyltransferase;malonyl CoA-acyl carrier protein transacylase, mitochondrial;malonyl-CoA:[acyl-carrier protein] S-malonyltransferase (EC 2.3.1.86, 2.3.1.85, 2.3.1.39), encoded by YP_007783331.1.
Subsystem: mupirocin biosynthesis

- Acyl carrier protein + malonyl-CoA => CoA + Malonyl-acyl-carrierprotein- in the system. malonyl CoA-acyl carrier protein transacylase;[acyl-carrier-protein] S-malonyltransferase;[acp] S-malonyltransferase;malonyl-CoA:ACP transacylase;[acyl-carrier protein] S-malonyltransferase;malonyl CoA-acyl carrier protein transacylase, mitochondrial;malonyl-CoA:[acyl-carrier protein] S-malonyltransferase (EC 2.3.1.86, 2.3.1.85, 2.3.1.39), encoded by YP_007783331.1.
- Acetoacetyl-ACP + NADPH + H+ => Beta-3-hydroxybutyryl-ACPs + NADP+ in the system. acetoacetyl-[acp] reductase;acetoacyl-[acp] reductase;acetoacetyl-[acyl-carrier-protein]:NADPH+ oxidoreductase;acetoacetyl-[acyl-carrier protein] reductase;3-oxoacyl-[acyl-carrier-protein] reductase (EC 2.3.1.86, 2.3.1.85, 1.1.1.100), encoded by YP_007783332.1.
Subsystem: octanoyl-[acyl-carrier protein] biosynthesis (mitochondria, yeast)

- 2 carbon tetrachloride + A(H2) => an oxidized electron carrier + 2 chloride + 2 trichloromethyl radical + 2 H+ in the system. corrinoid/iron-sulfur protein, encoded by YP_007783088.1 or YP_007783089.1.
Subsystem: carbon tetrachloride degradation II

- sucrose + H2O => beta-D-fructofuranose + D-Glucose in the system. sucrose beta-fructofuranosidase;sucrose alpha-glucosidase;neutral/alkaline invertase;sucrose invertase (EC 3.2.1.26, 3.2.1.48), encoded by YP_007784473.1.
- D-glyceraldehyde 3-phosphate <=> glycerone phosphate in the system. triose phosphate isomerase;D-glyceraldehyde-3-phosphate aldose-ketose-isomerase;triosephosphate isomerase;triose-phosphate isomerase (EC 5.3.1.1), encoded by YP_007784838.1 or YP_007784839.1.
Subsystem: sucrose degradation V (sucrose alpha-glucosidase)

- CoA + 2 Oxidized-ferredoxins + pyruvate <=> acetyl-CoA + CO2 + H+ + 2 Reduced-ferredoxins in the system. pyruvate synthase;pyruvate:ferredoxin oxidoreductase;pyruvate ferredoxin oxidoreductase;pyruvate-ferredoxin oxidoreductase (EC 1.2.7.1), encoded by YP_007782530.1.
Subsystem: L-glutamate degradation VII (to butanoate)

- CoA + 2 Oxidized-ferredoxins + pyruvate <=> acetyl-CoA + CO2 + H+ + 2 Reduced-ferredoxins in the system. pyruvate synthase;pyruvate:ferredoxin oxidoreductase;pyruvate ferredoxin oxidoreductase;pyruvate-ferredoxin oxidoreductase (EC 1.2.7.1), encoded by YP_007782530.1.
- ATP + hydrogencarbonate + pyruvate => ADP + oxaloacetate + H+ + phosphate in the system. pyruvate carboxylase (EC 6.4.1.1), encoded by YP_007782654.1 or YP_007783337.1.
Subsystem: incomplete reductive TCA cycle

- CoA + 2 Oxidized-ferredoxins + pyruvate <=> acetyl-CoA + CO2 + H+ + 2 Reduced-ferredoxins in the system. pyruvate synthase;pyruvate:ferredoxin oxidoreductase;pyruvate ferredoxin oxidoreductase;pyruvate-ferredoxin oxidoreductase (EC 1.2.7.1), encoded by YP_007782530.1.
Subsystem: isopropanol biosynthesis (engineered)

- CoA + 2 Oxidized-ferredoxins + pyruvate <=> acetyl-CoA + CO2 + H+ + 2 Reduced-ferredoxins in the system. pyruvate synthase;pyruvate:ferredoxin oxidoreductase;pyruvate ferredoxin oxidoreductase;pyruvate-ferredoxin oxidoreductase (EC 1.2.7.1), encoded by YP_007782530.1.
Subsystem: pyruvate fermentation to acetate I

- CoA + 2 Oxidized-ferredoxins + pyruvate <=> acetyl-CoA + CO2 + H+ + 2 Reduced-ferredoxins in the system. pyruvate synthase;pyruvate:ferredoxin oxidoreductase;pyruvate ferredoxin oxidoreductase;pyruvate-ferredoxin oxidoreductase (EC 1.2.7.1), encoded by YP_007782530.1.
Subsystem: pyruvate fermentation to acetate III

- CoA + 2 Oxidized-ferredoxins + pyruvate <=> acetyl-CoA + CO2 + H+ + 2 Reduced-ferredoxins in the system. pyruvate synthase;pyruvate:ferredoxin oxidoreductase;pyruvate ferredoxin oxidoreductase;pyruvate-ferredoxin oxidoreductase (EC 1.2.7.1), encoded by YP_007782530.1.
Subsystem: pyruvate fermentation to acetate VI

- CoA + 2 Oxidized-ferredoxins + pyruvate <=> acetyl-CoA + CO2 + H+ + 2 Reduced-ferredoxins in the system. pyruvate synthase;pyruvate:ferredoxin oxidoreductase;pyruvate ferredoxin oxidoreductase;pyruvate-ferredoxin oxidoreductase (EC 1.2.7.1), encoded by YP_007782530.1.
Subsystem: pyruvate fermentation to acetate VII

- CoA + 2 Oxidized-ferredoxins + pyruvate <=> acetyl-CoA + CO2 + H+ + 2 Reduced-ferredoxins in the system. pyruvate synthase;pyruvate:ferredoxin oxidoreductase;pyruvate ferredoxin oxidoreductase;pyruvate-ferredoxin oxidoreductase (EC 1.2.7.1), encoded by YP_007782530.1.
Subsystem: pyruvate fermentation to acetone

- CoA + 2 Oxidized-ferredoxins + pyruvate <=> acetyl-CoA + CO2 + H+ + 2 Reduced-ferredoxins in the system. pyruvate synthase;pyruvate:ferredoxin oxidoreductase;pyruvate ferredoxin oxidoreductase;pyruvate-ferredoxin oxidoreductase (EC 1.2.7.1), encoded by YP_007782530.1.
Subsystem: pyruvate fermentation to butanoate

- CoA + 2 Oxidized-ferredoxins + pyruvate <=> acetyl-CoA + CO2 + H+ + 2 Reduced-ferredoxins in the system. pyruvate synthase;pyruvate:ferredoxin oxidoreductase;pyruvate ferredoxin oxidoreductase;pyruvate-ferredoxin oxidoreductase (EC 1.2.7.1), encoded by YP_007782530.1.
Subsystem: pyruvate fermentation to ethanol III

- CoA + 2 Oxidized-ferredoxins + pyruvate <=> acetyl-CoA + CO2 + H+ + 2 Reduced-ferredoxins in the system. pyruvate synthase;pyruvate:ferredoxin oxidoreductase;pyruvate ferredoxin oxidoreductase;pyruvate-ferredoxin oxidoreductase (EC 1.2.7.1), encoded by YP_007782530.1.
- NADP+ + D-threo-isocitrate <=> 2-oxoglutarate + CO2 + NADPH in the system. isocitrate dehydrogenase;NADP-dependent isocitrate dehydrogenase;NADP+-dependent isocitrate dehydrogenase (EC 1.1.1.42), encoded by YP_007783063.1.
Subsystem: reductive TCA cycle I

- CoA + 2 Oxidized-ferredoxins + pyruvate <=> acetyl-CoA + CO2 + H+ + 2 Reduced-ferredoxins in the system. pyruvate synthase;pyruvate:ferredoxin oxidoreductase;pyruvate ferredoxin oxidoreductase;pyruvate-ferredoxin oxidoreductase (EC 1.2.7.1), encoded by YP_007782530.1.
Subsystem: reductive TCA cycle II

- CoA + 2 Oxidized-ferredoxins + pyruvate <=> acetyl-CoA + CO2 + H+ + 2 Reduced-ferredoxins in the system. pyruvate synthase;pyruvate:ferredoxin oxidoreductase;pyruvate ferredoxin oxidoreductase;pyruvate-ferredoxin oxidoreductase (EC 1.2.7.1), encoded by YP_007782530.1.
Subsystem: reductive monocarboxylic acid cycle

- 3-Ketoglutaryl-ACP-methyl-ester + NADPH + H+ => 3-Hydroxyglutaryl-ACP-methyl-ester + NADP+ in the system. 3-oxo-glutaryl-[acp] methyl ester reductase (EC 1.1.1.100), encoded by YP_007783332.1.
- 3-Ketopimeloyl-ACP-methyl-esters + NADPH + H+ => 3-hydroxypimeloyl-ACP-methyl-esters + NADP+ in the system. 3-oxo-pimeloyl-[acp] methyl ester reductase (EC 1.1.1.100), encoded by YP_007783332.1.
Subsystem: 8-amino-7-oxononanoate biosynthesis I

- pyridoxal 5'-phosphate + H2O => pyridoxal + phosphate in the system. pyridoxal 5'-phosphate phosphatase;pyridoxal phosphatase;pyridoxal phosphate phosphatase (EC 3.1.3.74), encoded by YP_007784642.1.
Subsystem: pyridoxal 5'-phosphate salvage II (plants)

- 1-hydroxy-2-phosphorylethylphosphonate + NAD+ => 1-oxo-2-phosphorylethylphosphonate + NADH + 2 H+ in the system. 1-hydroxy-2-phosphorylethylphosphonate dehydrogenase, encoded by YP_007783964.1. PMID 20416511.
Subsystem: dehydrophos biosynthesis

- NADPH + Ox-Thioredoxin + H+ => NADP+ + Red-Thioredoxin in the system. thioredoxin reductase (EC 1.8.1.9), encoded by YP_007782123.1 or YP_007782777.1 or YP_007783161.1.
Subsystem: thioredoxin pathway

- 3-dehydroquinate <=> 3-dehydroshikimate + H2O in the system. 3-dehydroquinate dehydratase (EC 4.2.1.10), encoded by YP_007784868.1.
Subsystem: gallate biosynthesis

- 3-dehydroquinate <=> 3-dehydroshikimate + H2O in the system. 3-dehydroquinate dehydratase (EC 4.2.1.10), encoded by YP_007784868.1.
Subsystem: quinate degradation I

- 3-dehydroquinate <=> 3-dehydroshikimate + H2O in the system. 3-dehydroquinate dehydratase (EC 4.2.1.10), encoded by YP_007784868.1.
Subsystem: quinate degradation II

- dethiobiotin + 2 Reduced-2Fe-2S-Ferredoxins + 2 S-Adenosyl-L-methionine + S-sulfanyl-[sulfur acceptor] => biotin + 2 5'-deoxyadenosine + 2 L-methionine + 2 Oxidized-2Fe-2S-Ferredoxins + Unsulfurated-Sulfur-Acceptors in the system. biotin synthase (EC 2.8.1.6), encoded by YP_007785090.1.
Subsystem: biotin biosynthesis from 8-amino-7-oxononanoate I

- dethiobiotin + 2 Reduced-2Fe-2S-Ferredoxins + 2 S-Adenosyl-L-methionine + S-sulfanyl-[sulfur acceptor] => biotin + 2 5'-deoxyadenosine + 2 L-methionine + 2 Oxidized-2Fe-2S-Ferredoxins + Unsulfurated-Sulfur-Acceptors in the system. biotin synthase (EC 2.8.1.6), encoded by YP_007785090.1.
Subsystem: biotin biosynthesis from 8-amino-7-oxononanoate II

- ATP + selenide + H2O => AMP + phosphate + selenophosphate in the system. selenide, water dikinase;selenophosphate synthetase (EC 2.7.9.3), encoded by YP_007783559.1.
- ATP + L-serine + ALA-tRNAs => AMP + L-seryl-SEC-tRNAs + diphosphate in the system. seryl-tRNAsec synthetase;L-serine:tRNASec ligase (AMP-forming) (EC 6.1.1.11), encoded by YP_007784354.1.
Subsystem: L-selenocysteine biosynthesis I (bacteria)

- ATP + selenide + H2O => AMP + phosphate + selenophosphate in the system. selenide, water dikinase;selenophosphate synthetase (EC 2.7.9.3), encoded by YP_007783559.1.
- ATP + L-serine + ALA-tRNAs => AMP + L-seryl-SEC-tRNAs + diphosphate in the system. seryl-tRNAsec synthetase;L-serine:tRNASec ligase (AMP-forming) (EC 6.1.1.11), encoded by YP_007784354.1.
Subsystem: L-selenocysteine biosynthesis II (archaea and eukaryotes)

- CTP + sn-glycerol 3-phosphate + H+ => CDP-glycerol + diphosphate in the system. glycerol-3-phosphate cytidylyltransferase (EC 2.7.7.39), encoded by YP_007783118.1.
- ATP + H2O => ADP + H+ + phosphate in the system. poly(glycerol phosphate) teichoic acid transporter, encoded by YP_007785253.1.
Subsystem: poly(glycerol phosphate) wall teichoic acid biosynthesis

- CTP + sn-glycerol 3-phosphate + H+ => CDP-glycerol + diphosphate in the system. glycerol-3-phosphate cytidylyltransferase (EC 2.7.7.39), encoded by YP_007783118.1.
Subsystem: poly(ribitol phosphate) wall teichoic acid biosynthesis II (S. aureus)

- GTP + alpha-D-mannose 1-phosphate + H+ => GDP-alpha-D-mannose + diphosphate in the system. GDP-D-mannose pyrophosphorylase;mannose-1-phosphate-guanyltransferase;mannose-1-phosphate guanylyltransferase (EC 2.7.7.13), encoded by YP_007782568.1.
- D-mannose-6-phosphate <=> beta-D-fructofuranose 6-phosphate in the system. phosphomannose isomerase;mannose-6-phosphate isomerase (EC 5.3.1.8), encoded by YP_007782568.1.
Subsystem: L-ascorbate biosynthesis I (L-galactose pathway)

- (2E,6E)-farnesyl diphosphate + H2O => (2E,6E)-farnesyl phosphate + H+ + phosphate in the system. farnesyl diphosphate phosphohydrolase;farnesyl diphosphate phosphatase (EC 3.6.1.68), encoded by YP_007785238.1. PMID 19168029.
Subsystem: juvenile hormone III biosynthesis I

- 2-oxoglutarate + L-cysteate <=> 3-sulfopyruvate + L-glutamate in the system. cysteate aminotransferase;L-cysteate aminotransferase (EC 2.6.1.1), encoded by YP_007785060.1.
- (2R)-3-sulfolactate + NAD+ <=> 3-sulfopyruvate + NADH + H+ in the system. (2R)-3-sulfolactate dehydrogenase;(R)-sulfolactate dehydrogenase (EC 1.1.1.337), encoded by YP_007785285.1. PMID 10850983, 11451450, 15758220.
Subsystem: (R)-cysteate degradation

- 2-oxoglutarate + L-cysteate <=> 3-sulfopyruvate + L-glutamate in the system. cysteate aminotransferase;L-cysteate aminotransferase (EC 2.6.1.1), encoded by YP_007785060.1.
Subsystem: coenzyme M biosynthesis II

- 2-oxoglutarate + L-cysteate <=> 3-sulfopyruvate + L-glutamate in the system. cysteate aminotransferase;L-cysteate aminotransferase (EC 2.6.1.1), encoded by YP_007785060.1.
Subsystem: sulfolactate degradation III

- NADP+ + nicotinate + H2O => 6-hydroxynicotinate + NADPH + H+ in the system. nicotinate hydroxylase (EC 1.17.1.5), encoded by YP_007782499.1.
Subsystem: nicotinate degradation III

- S0 + NADH-P-OR-NOP + H+ => hydrogen sulfide + NAD(P)+ in the system. NAD(P)H sulfur oxidoreductase (EC 1.8.1.18), encoded by YP_007782770.1.
Subsystem: sulfur reduction III

- S-Substituted-L-Cysteines + H2O => ammonium + pyruvate + Thiols in the system. cysteine conjugate beta-lyase;L-cysteine-S-conjugate thiol-lyase (deaminating pyruvate-forming);cysteine-S-conjugate beta-lyase;cystein-S-conjugate beta-lyase (EC 4.4.1.13), encoded by YP_007785217.1.
Subsystem: glutathione-mediated detoxification II

- ASN-tRNAs + ATP + L-aspartate => AMP + L-aspartyl-tRNAAsn + diphosphate in the system. aspartyl-tRNAAsn synthetase (EC 6.1.1.23), encoded by YP_007783546.1.
Subsystem: L-asparagine biosynthesis III (tRNA-dependent)

- L-cysteinylglycine + H2O => L-cysteine + glycine in the system. cysteinylglycine dipeptidase;Cys-Gly metallodipeptidase (EC 3.4.13.18), encoded by YP_007782696.1.
Subsystem: gamma-glutamyl cycle

- L-cysteinylglycine + H2O => L-cysteine + glycine in the system. cysteinylglycine dipeptidase;Cys-Gly metallodipeptidase (EC 3.4.13.18), encoded by YP_007782696.1.
Subsystem: glutathione degradation (DUG pathway - yeast)

- ATP + GLN-tRNAs + L-glutamate => AMP + L-glutamyl-tRNAGln + diphosphate in the system. glutamyl-tRNAGln synthetase (EC 6.1.1.24), encoded by YP_007782195.1.
- ATP + L-glutamine + L-glutamyl-tRNAGln + H2O => ADP + Charged-GLN-tRNAs + L-glutamate + H+ + phosphate in the system. aspartyl-tRNAAsn amidotransferase;glutamyl-tRNA(Gln) amidotransferase;glutamyl-tRNAGln amidotransferase (EC 6.3.5.7), encoded by YP_007783548.1 or YP_007783549.1.
Subsystem: glutaminyl-tRNAgln biosynthesis via transamidation

- 4 ATP + adenosyl-cob(III)yrinate a,c-diamide + 4 L-glutamine + 4 H2O => 4 ADP + adenosylcobyrate + 4 L-glutamate + 4 H+ + 4 phosphate in the system. adenosyl-cobyrate synthase;adenosyl-cobyric acid synthase (EC 6.3.5.10), encoded by YP_007782598.1.
- ATP + adenosylcobyrate + (R)-1-amino-2-propanol O-2-phosphate => adenosyl-cobinamide phosphate + ADP + H+ + phosphate in the system. adenosylcobinamide-phosphate synthase (EC 6.3.1.10), encoded by YP_007782596.1.
Subsystem: adenosylcobinamide-GDP biosynthesis from cobyrinate a,c-diamide

- ATP + adenosylcobyrate + (R)-1-amino-2-propanol O-2-phosphate => adenosyl-cobinamide phosphate + ADP + H+ + phosphate in the system. adenosylcobinamide-phosphate synthase (EC 6.3.1.10), encoded by YP_007782596.1.
Subsystem: adenosylcobinamideGDP salvage from cobinamide II

- ATP + adenosylcobyrate + (R)-1-amino-2-propanol O-2-phosphate => adenosyl-cobinamide phosphate + ADP + H+ + phosphate in the system. adenosylcobinamide-phosphate synthase (EC 6.3.1.10), encoded by YP_007782596.1.
Subsystem: superpathway of adenosylcobalamin salvage from cobinamide II

- ATP + C-terminal-L-glutamyl-gamma-L-alpha-aminoadipate(3-) => ADP + C-terminal-L-glutamyl-gamma-L-alpha-aminoadipate 6-phosphate(4-) in the system. [LysW]-L-L-2-aminoadipate 6-kinase;[LysW]-L-2aminoadipate 6-kinase;[LysW]-L-2-aminoadipate 6-kinase, encoded by YP_007783801.1.
- C-terminal-L-glutamyl-gamma-L-alpha-aminoadipate 6-phosphate(4-) + NADPH + H+ => C-terminal-L-glutamyl-gamma-L-alpha-aminoadipate semialdehyde(2-) + NADP+ + phosphate in the system. [LysW]-L-2-aminoadipate 6-phosphate reductase, encoded by YP_007783803.1.
Subsystem: L-lysine biosynthesis V

- raffinose + H2O => alpha-D-galactopyranose + sucrose in the system. raffinose alpha-galactosidase;raffinose galactohydrolase, encoded by YP_007783613.1 or YP_007783847.1. PMID 16662141.
- UDP-alpha-D-glucose <=> UDP-alpha-D-galactose in the system. UDP-glucose 4-epimerase;UDP-galactose 4-epimerase;UDP-D-glucose/UDP-D-galactose 4-epimerase;UDP-glucose-4-epimerase (EC 5.1.3.2), encoded by YP_007785175.1.
Subsystem: stachyose degradation

- trans-zeatin riboside monophosphate + H2O => ribose-5-phosphate + trans-zeatin in the system. trans-zeatin riboside monophosphate phosphoribohydrolase, encoded by YP_007784243.1. PMID 17287810.
- N6-(Delta2-isopentenyl)-adenosine 5'-monophosphate + H2O => ribose-5-phosphate + N6-dimethylallyladenine in the system. N6-(Delta2-isopentenyl)-adenosine 5'-monophosphate phosphoribohydrolase, encoded by YP_007784243.1. PMID 17287810.
Subsystem: trans-zeatin biosynthesis

- dimethylallyl diphosphate + 16S -rRNA adenine => 2-methylthio-N-dimethylallyladenosine37 in tRNA + diphosphate in the system. tRNA dimethylallyltransferase (EC 2.5.1.75), encoded by YP_007782907.1.
Subsystem: cis-zeatin biosynthesis

- Phospholipid-Olefinic-Fatty-Acids + S-Adenosyl-L-methionine => S-adenosyl-L-homocysteine + H+ + Phospholipid-Cyclopropane-Fatty-Acids in the system. cyclopropane fatty acyl phospholipid synthase;cyclopropane-fatty-acyl-phospholipid synthase (EC 2.1.1.79), encoded by YP_007784024.1.
Subsystem: cyclopropane fatty acid (CFA) biosynthesis

- CoA + 3-oxopropanoate + NAD+ => acetyl-CoA + CO2 + NADH in the system. malonate-semialdehyde dehydrogenase;malonate semialdehyde dehydrogenase (EC 1.2.1.18), encoded by YP_007784251.1.
Subsystem: beta-alanine degradation I

- CoA + 3-oxopropanoate + NAD+ => acetyl-CoA + CO2 + NADH in the system. malonate-semialdehyde dehydrogenase;malonate semialdehyde dehydrogenase (EC 1.2.1.18), encoded by YP_007784251.1.
Subsystem: beta-alanine degradation II

- CoA + 3-oxopropanoate + NAD+ => acetyl-CoA + CO2 + NADH in the system. malonate-semialdehyde dehydrogenase;malonate semialdehyde dehydrogenase (EC 1.2.1.18), encoded by YP_007784251.1.
Subsystem: propanoyl-CoA degradation II

- NADP+ + D-threo-isocitrate <=> 2-oxoglutarate + CO2 + NADPH in the system. isocitrate dehydrogenase;NADP-dependent isocitrate dehydrogenase;NADP+-dependent isocitrate dehydrogenase (EC 1.1.1.42), encoded by YP_007783063.1.
- ATP + NAD+ => ADP + NADP+ + H+ in the system. NAD kinase;NAD(+) kinase (EC 2.7.1.23), encoded by YP_007782223.1.
Subsystem: NAD/NADP-NADH/NADPH cytosolic interconversion (yeast)

- preQ1 + 16S rRNA guanine => guanine + a 7-aminomethyl-7-deazaguanine at position 34 of a tRNA containing GUN anticodon in the system. tRNA-guanine transglycosylase (EC 2.4.2.29), encoded by YP_007784994.1.
- S-Adenosyl-L-methionine + a 7-aminomethyl-7-deazaguanine at position 34 of a tRNA containing GUN anticodon => adenine + L-methionine + H+ + a tRNA epoxyqueuosine in the system. tRNA preQ134 S-adenosylmethionine ribosyltransferase-isomerase (EC 2.4.99.17), encoded by YP_007783007.1.
Subsystem: queuosine biosynthesis

- 2-oxoglutarate + taurine <=> L-glutamate + sulfoacetaldehyde in the system. taurine:alpha-ketoglutarate aminotransferase;taurine:2-oxoglutarate aminotransferase (EC 2.6.1.55), encoded by YP_007783278.1.
Subsystem: taurine degradation III

- 5-(methylsulfanyl)-2-oxopentanoate + Amino-Acids-20 <=> 2-Oxo-carboxylates + L-homomethionine in the system. 2-oxo-5-methylthiopentanoate aminotransferase, encoded by YP_007782098.1.
Subsystem: L-homomethionine biosynthesis

- ATP + beta-D-fructofuranose 1-phosphate => ADP + beta-D-fructose 1,6-bisphosphate + H+ in the system. 1-phosphofructokinase (EC 2.7.1.56), encoded by YP_007783625.1.
Subsystem: fructose degradation